Clostridium difficile R20291 (csbl/Jenior_CdifficileGENRE_2021): Transport
Organism: Clostridioides difficile R20291
150 reactions and 165 genes.
The model file names no subsystems; reactions are grouped by the subsystem or pathway that their identifiers have in BiGG, VMH, KEGG or MetaCyc, so a group may be only a fragment of its pathway.

- Phosphoenolpyruvate [cytosol] + GLUM [extracellular] <-> Pyruvate [cytosol] + D-Glucosamine phosphate [cytosol]. D-glucosamine transport via PEP:Pyr PTS, encoded by 645463.3.peg.2802.
- Phosphoenolpyruvate [cytosol] + N-Acetyl-D-glucosamine [extracellular] <-> Pyruvate [cytosol] + N-Acetyl-D-glucosamine 6-phosphate [cytosol]. N-Acetyl-D-glucosamine transport via PEP:Pyr PTS, encoded by 645463.3.peg.2802 and 645463.3.peg.3106 and 645463.3.peg.3106.
- H2O [cytosol] + ATP [cytosol] + Glycerol-3-phosphate [extracellular] -> ADP [cytosol] + Phosphate [cytosol] + H+ [cytosol] + Glycerol-3-phosphate [cytosol]. ATP phosphohydrolase (glycerol-3-phosphate-importing) (EC 3.6.3.20, 7.6.2.j), encoded by 645463.3.peg.3434.
- L-Glutamate [extracellular] + Na+ [extracellular] <-> L-Glutamate [cytosol] + Na+ [cytosol]. Na+/glutamate symport, encoded by 645463.3.peg.2226 or 645463.3.peg.2741 or 645463.3.peg.1749.
- (R)-3-Hydroxybutanoate [extracellular] <-> (R)-3-Hydroxybutanoate [cytosol]. transport of (r)-3-hydroxybutanoate [extraorganism-cytosol](passive), encoded by 645463.3.peg.2727 or 645463.3.peg.790.
- H2O [cytosol] + ATP [cytosol] + Fe2+ [extracellular] -> ADP [cytosol] + Phosphate [cytosol] + H+ [cytosol] + Fe2+ [cytosol]. iron (II) transport via ABC system, encoded by 645463.3.peg.1651 and (645463.3.peg.1650 or 645463.3.peg.1649) and 645463.3.peg.1652.
- H2O [cytosol] + ATP [cytosol] + Phosphate [extracellular] -> ADP [cytosol] + 2 Phosphate [cytosol] + H+ [cytosol]. phosphate-transporting ATPase (EC 3.6.3.27, 3.A.1.7.-, 7.3.2.1), encoded by 645463.3.peg.3312 and 645463.3.peg.3313 and 645463.3.peg.3314 and 645463.3.peg.3322.
- H2O [cytosol] + ATP [cytosol] + L-Methionine [extracellular] -> ADP [cytosol] + Phosphate [cytosol] + L-Methionine [cytosol] + H+ [cytosol]. nonpolar-amino-acid-transporting ATPase (EC 3.6.3.22), no gene assigned.
- Phosphoenolpyruvate [cytosol] + Sucrose [extracellular] -> Pyruvate [cytosol] + 6-Phosphosucrose [cytosol]. sucrose transport via PEP:Pyr PTS, encoded by 645463.3.peg.2802 and 645463.3.peg.441 and 645463.3.peg.441.
- H2O [cytosol] + ATP [cytosol] + Taurine [extracellular] -> ADP [cytosol] + Phosphate [cytosol] + H+ [cytosol] + Taurine [cytosol]. ATP phosphohydrolase (taurine-importing) (EC 3.6.3.36, 3.A.1.17.-), encoded by (645463.3.peg.1409 or 645463.3.peg.2990) and (645463.3.peg.1411 or 645463.3.peg.2402) and (645463.3.peg.2989 or 645463.3.peg.1410 or 645463.3.peg.916).
- H+ [extracellular] + Xylose [extracellular] <-> H+ [cytosol] + Xylose [cytosol]. D-xylose transport in via proton symport, encoded by 645463.3.peg.35.
- H2O [cytosol] + ATP [cytosol] + D-Methionine [extracellular] -> ADP [cytosol] + Phosphate [cytosol] + H+ [cytosol] + D-Methionine [cytosol]. D-methionine transport via ABC system (EC 7.4.2.j), encoded by (645463.3.peg.1419 or 645463.3.peg.1655) and 645463.3.peg.1418.
- L-Alanine [extracellular] + H+ [extracellular] <-> L-Alanine [cytosol] + H+ [cytosol]. Amino acid transporter (ala-L), encoded by 645463.3.peg.1699.
- H+ [extracellular] + XAN [extracellular] <-> H+ [cytosol] + XAN [cytosol]. Xanthine ion-coupled transport (EC 2.A.40.-.-), encoded by 645463.3.peg.2122 or 645463.3.peg.2137 or 645463.3.peg.2138.
- H+ [extracellular] + Riboflavin [extracellular] <-> H+ [cytosol] + Riboflavin [cytosol]. riboflavin transport in via proton symport, encoded by 645463.3.peg.161.
- H+ [extracellular] + D-Alanine [extracellular] <-> H+ [cytosol] + D-Alanine [cytosol]. D-alanine transport via proton symport (EC 2.A.3.1.-), encoded by 645463.3.peg.1699.
- H+ [extracellular] + Cytosine [extracellular] <-> H+ [cytosol] + Cytosine [cytosol]. Cytosine hydrogen symport, encoded by 645463.3.peg.2787 or 645463.3.peg.1721.
- H2O [cytosol] + ATP [cytosol] + K+ [extracellular] -> ADP [cytosol] + Phosphate [cytosol] + H+ [cytosol] + K+ [cytosol]. K(+)-importing ATPase (EC 3.6.3.10, 3.6.3.12, 7.2.2.d), encoded by 645463.3.peg.1593 or 645463.3.peg.1592 or 645463.3.peg.1594.
- H+ [extracellular] + Thiamin [extracellular] <-> H+ [cytosol] + Thiamin [cytosol]. Thiamine transporter, encoded by 645463.3.peg.1721.
- H2O [cytosol] + ATP [cytosol] + Thyminose [extracellular] -> ADP [cytosol] + Phosphate [cytosol] + H+ [cytosol] + Thyminose [cytosol]. monosaccharide-transporting ATPase (EC 3.6.3.17), encoded by 645463.3.peg.320 and 645463.3.peg.321 and 645463.3.peg.322.
- H2O [cytosol] + ATP [cytosol] + Maltose [extracellular] -> ADP [cytosol] + Phosphate [cytosol] + H+ [cytosol] + Maltose [cytosol]. Maltose-ABC transport (EC 3.6.3.18, 3.6.3.19, 3.A.1.1.-), encoded by 645463.3.peg.3436.
- H2O [cytosol] + ATP [cytosol] + Isethionate [extracellular] -> ADP [cytosol] + Phosphate [cytosol] + H+ [cytosol] + Isethionate [cytosol]. Isethionate transport via ABC system, no gene assigned.
- L-Tryptophan [extracellular] + H+ [extracellular] -> L-Tryptophan [cytosol] + H+ [cytosol]. L-tryptophan reversible transport via proton symport (EC 2.A.3.1.-), encoded by 645463.3.peg.2042.
- H+ [cytosol] + Na+ [extracellular] <-> H+ [extracellular] + Na+ [cytosol]. Sodium hydrogen symporter, encoded by 645463.3.peg.1657 or 645463.3.peg.419 or 645463.3.peg.2783 or 645463.3.peg.2716.
- Co2+ [cytosol] <-> Co2+ [extracellular]. cobalt transport in/out via permease (no H+), encoded by 645463.3.peg.1840.
- Cl- [cytosol] <-> Cl- [extracellular]. chlorideion transport out via diffusion, encoded by 645463.3.peg.576.
- H+ [extracellular] + Aminoethanol [extracellular] <-> H+ [cytosol] + Aminoethanol [cytosol]. ethanolamine transport in/out via proton symport (EC 2.A.3.5.-), encoded by 645463.3.peg.1973.
- H2O [cytosol] + ATP [cytosol] + L-Cysteate [extracellular] -> ADP [cytosol] + Phosphate [cytosol] + H+ [cytosol] + L-Cysteate [cytosol]. cysteate transport via ABC system, no gene assigned.
- Phosphate [extracellular] + 3 Na+ [extracellular] <-> Phosphate [cytosol] + 3 Na+ [cytosol]. phosphate transport in/out via three Na+ symporter (EC 2.A.58.-.-), encoded by 645463.3.peg.1733 or 645463.3.peg.3340.
- Phosphoenolpyruvate [cytosol] + TRHL [extracellular] -> Pyruvate [cytosol] + Trehalose 6-phosphate [cytosol]. trehalose transport via PEP:Pyr PTS, encoded by 645463.3.peg.2802 and 645463.3.peg.3143 and 645463.3.peg.3143.
- H+ [extracellular] + HYXN [extracellular] <-> H+ [cytosol] + HYXN [cytosol]. Hypoxanthine hydrogen symport, encoded by 645463.3.peg.2155 or 645463.3.peg.2752.
- Mg [cytosol] <-> Mg [extracellular]. Magnesium (+2) transport in via diffusion (EC 1.A.35.-.-), encoded by 645463.3.peg.1840.
- H2O [cytosol] + ATP [cytosol] + BIOT [extracellular] -> ADP [cytosol] + Phosphate [cytosol] + H+ [cytosol] + BIOT [cytosol]. Biotin ABC transporter, encoded by 645463.3.peg.2971.
- H+ [extracellular] + Uracil [extracellular] <-> H+ [cytosol] + Uracil [cytosol]. Uracil permease (EC 2.A.40.-.-), encoded by 645463.3.peg.1721 or 645463.3.peg.2641.
- H+ [extracellular] + LACT [extracellular] <-> H+ [cytosol] + LACT [cytosol]. Lactose hydrogen symport, encoded by 645463.3.peg.2256.
- H+ [extracellular] + L-Valine [extracellular] -> H+ [cytosol] + L-Valine [cytosol]. Amino acid transporter (val-L), encoded by 645463.3.peg.1176.
- H+ [extracellular] + L-Isoleucine [extracellular] -> H+ [cytosol] + L-Isoleucine [cytosol]. Branched chain amino acid:H+ symporter (Isoleucine), encoded by 645463.3.peg.1176.
- H2O [cytosol] + ATP [cytosol] + L-Cysteine [extracellular] -> ADP [cytosol] + Phosphate [cytosol] + H+ [cytosol] + L-Cysteine [cytosol]. ATP phosphohydrolase (polar-amino-acid-importing) (EC 3.6.3.21), encoded by 645463.3.peg.735.
- H2O [cytosol] + ATP [cytosol] + Pyridoxol [extracellular] -> ADP [cytosol] + Phosphate [cytosol] + H+ [cytosol] + Pyridoxol [cytosol]. Pyridoxine active transporter, encoded by 645463.3.peg.161.
- H+ [extracellular] + Folate [extracellular] -> H+ [cytosol] + Folate [cytosol]. Folate transport via proton simport, encoded by 645463.3.peg.161.
- H+ [extracellular] + Neu5Ac [extracellular] <-> H+ [cytosol] + Neu5Ac [cytosol]. Neu5Ac H+ symporter, encoded by 645463.3.peg.2463 and 645463.3.peg.2464.
- H+ [extracellular] + N-Acetyl-D-mannosamine [extracellular] <-> H+ [cytosol] + N-Acetyl-D-mannosamine [cytosol]. N-Acetylmannosamine H+ symporter, encoded by 645463.3.peg.2463 and 645463.3.peg.2464.
- H+ [extracellular] + Melezitose [extracellular] <-> H+ [cytosol] + Melezitose [cytosol]. Melezitose transport via proton symport, encoded by 645463.3.peg.2463 and 645463.3.peg.2464.
- H2O [cytosol] + ATP [cytosol] + Melezitose [extracellular] -> ADP [cytosol] + Phosphate [cytosol] + H+ [cytosol] + Melezitose [cytosol]. ATP phosphohydrolase (disaccharide-importing) (EC 3.6.3.18), encoded by 645463.3.peg.3014 and 645463.3.peg.3015 and 645463.3.peg.3016.
- H+ [extracellular] + L-Leucine [extracellular] -> H+ [cytosol] + L-Leucine [cytosol]. L-Leucine hydrogen symport, encoded by 645463.3.peg.862 or 645463.3.peg.865.
- H2O [cytosol] + ATP [cytosol] + L-Tyrosine [extracellular] -> ADP [cytosol] + Phosphate [cytosol] + H+ [cytosol] + L-Tyrosine [cytosol]. L-Tyrosine ABC transport (EC 3.6.3.21), no gene assigned.
- H2O [cytosol] + ATP [cytosol] + L-Phenylalanine [extracellular] -> ADP [cytosol] + Phosphate [cytosol] + L-Phenylalanine [cytosol] + H+ [cytosol]. nonpolar-amino-acid-transporting ATPase (EC 3.6.3.22), encoded by 645463.3.peg.862 or 645463.3.peg.865.
- H2O [cytosol] + ATP [cytosol] + L-Proline [extracellular] -> ADP [cytosol] + Phosphate [cytosol] + H+ [cytosol] + L-Proline [cytosol]. nonpolar-amino-acid-transporting ATPase (EC 3.6.3.22), encoded by 645463.3.peg.862 or 645463.3.peg.865.
- D-Proline [extracellular] + Na+ [extracellular] -> D-Proline [cytosol] + Na+ [cytosol]. D-proline sodium symporter, encoded by 645463.3.peg.664.
- H2O [cytosol] + ATP [cytosol] + 4-hydroxyproline [extracellular] -> ADP [cytosol] + Phosphate [cytosol] + H+ [cytosol] + 4-hydroxyproline [cytosol]. 4-hydroxyproline ABC transporter, no gene assigned.
- H2O [cytosol] + ATP [cytosol] + Glycine [extracellular] -> ADP [cytosol] + Phosphate [cytosol] + Glycine [cytosol] + H+ [cytosol]. ATP phosphohydrolase (polar-amino-acid-importing) (EC 3.6.3.21), encoded by 645463.3.peg.2615.
- H2O [cytosol] + ATP [cytosol] + L-Histidine [extracellular] -> ADP [cytosol] + Phosphate [cytosol] + H+ [cytosol] + L-Histidine [cytosol]. ATP phosphohydrolase (polar-amino-acid-importing) (EC 3.6.3.21), encoded by 645463.3.peg.1783.
- H2O [cytosol] + ATP [cytosol] + L-Asparagine [extracellular] -> ADP [cytosol] + Phosphate [cytosol] + H+ [cytosol] + L-Asparagine [cytosol]. ATP phosphohydrolase (polar-amino-acid-importing) (EC 3.6.3.21), encoded by 645463.3.peg.1783.
- H2O [cytosol] + ATP [cytosol] + L-Serine [extracellular] -> ADP [cytosol] + Phosphate [cytosol] + L-Serine [cytosol] + H+ [cytosol]. ATP phosphohydrolase (polar-amino-acid-importing) (EC 3.6.3.21), encoded by 645463.3.peg.1783.
- H2O [cytosol] + ATP [cytosol] + L-Threonine [extracellular] -> ADP [cytosol] + Phosphate [cytosol] + H+ [cytosol] + L-Threonine [cytosol]. ATP phosphohydrolase (polar-amino-acid-importing) (EC 3.6.3.21), encoded by 645463.3.peg.1783.
- H2O [cytosol] + ATP [cytosol] + L-Glutamine [extracellular] -> ADP [cytosol] + Phosphate [cytosol] + L-Glutamine [cytosol] + H+ [cytosol]. ATP phosphohydrolase (polar-amino-acid-importing) (EC 3.6.3.21, 7.4.2.1), encoded by 645463.3.peg.1783.
- H2O [cytosol] + ATP [cytosol] + L-Lysine [extracellular] -> ADP [cytosol] + Phosphate [cytosol] + L-Lysine [cytosol] + H+ [cytosol]. ATP phosphohydrolase (polar-amino-acid-importing) (EC 3.6.3.21), encoded by 645463.3.peg.1783.
- L-Aspartate [extracellular] + Na+ [extracellular] <-> L-Aspartate [cytosol] + Na+ [cytosol]. Na+/aspartate symport, no gene assigned.
- Isovaleric acid [cytosol] <-> Isovaleric acid [extracellular]. Isovalerate diffusion, no gene assigned.
- Isobutyrate [cytosol] <-> Isobutyrate [extracellular]. Isobutyrate diffusion, no gene assigned.
- 2-Methylbutyrate [cytosol] <-> 2-Methylbutyrate [extracellular]. 2-Methylbutyrate diffusion, no gene assigned.
- p-Cresol [cytosol] <-> p-Cresol [extracellular]. p-Cresol diffusion, no gene assigned.
- PACT [cytosol] <-> PACT [extracellular]. Phenylacetate diffusion, no gene assigned.
- H+ [cytosol] + 5-Aminopentanoate [cytosol] -> H+ [extracellular] + 5-Aminopentanoate [extracellular]. 5-Aminopentanoate transport via proton symport, no gene assigned.
- Isocaproate [extracellular] <-> Isocaproate [cytosol]. Isocaproate diffusion, no gene assigned.
- Succinate [extracellular] <-> Succinate [cytosol]. succinate transport via diffusion (extracellular to periplasm), no gene assigned.
- Butyrate [extracellular] <-> Butyrate [cytosol]. Butyrate transport via diffusion (extracellular to periplasm), no gene assigned.
- Acetate [extracellular] + H+ [extracellular] <-> Acetate [cytosol] + H+ [cytosol]. Acetate transport via proton symport (EC 2.A.1.13.-), no gene assigned.
- H+ [extracellular] + L-Lactate [extracellular] <-> H+ [cytosol] + L-Lactate [cytosol]. L-lactate transport via proton symport, no gene assigned.
- H+ [extracellular] + D-Lactate [extracellular] <-> H+ [cytosol] + D-Lactate [cytosol]. D-lactate transport via proton symport, no gene assigned.
- Propionate [cytosol] <-> Propionate [extracellular]. Propionate diffusion, no gene assigned.
- H2O [extracellular] <-> H2O [cytosol]. H2O transport via diffusion (extracellular to periplasm), no gene assigned.
- O2 [extracellular] <-> O2 [cytosol]. oxygen transport via diffusion (extracellular to periplasm), no gene assigned.
- CO2 [extracellular] <-> CO2 [cytosol]. CO2 transport via diffusion, no gene assigned.
- Ca2+ [extracellular] <-> Ca2+ [cytosol]. Calcium transport via diffusion, no gene assigned.
- Mn2+ [extracellular] <-> Mn2+ [cytosol]. Manganese transport via diffusion, no gene assigned.
- H+ [extracellular] + ocdca [extracellular] <-> H+ [cytosol] + ocdca [cytosol]. Octadecanoate transport via proton symport, no gene assigned.
- H2O [cytosol] + ATP [cytosol] + meso-2,6-Diaminopimelate [extracellular] -> ADP [cytosol] + Phosphate [cytosol] + H+ [cytosol] + meso-2,6-Diaminopimelate [cytosol]. M-diaminopimelic acid ABC transport (periplasm) (EC 7.4.2.-), no gene assigned.
- NH3 [extracellular] <-> NH3 [cytosol]. Ammonia diffusion, no gene assigned.
- H2CO3 [extracellular] <-> H2CO3 [cytosol]. Carbonate diffusion, no gene assigned.
- H+ [extracellular] + Nicotinamide [extracellular] -> H+ [cytosol] + Nicotinamide [cytosol]. Nicotinamide symporter, encoded by 645463.3.peg.161 or 645463.3.peg.1721.
- H+ [extracellular] + ABEE [extracellular] -> H+ [cytosol] + ABEE [cytosol]. p-Aminobenzoic acid symporter, encoded by 645463.3.peg.161 or 645463.3.peg.1721.
- H2O [cytosol] + ATP [cytosol] + gly-glu-L [extracellular] -> ADP [cytosol] + Phosphate [cytosol] + H+ [cytosol] + gly-glu-L [cytosol]. Dipeptide transport via ABC system (gly-glu), encoded by (645463.3.peg.846 or 645463.3.peg.2717) and 645463.3.peg.2721 and (645463.3.peg.845 or 645463.3.peg.2718) and (645463.3.peg.844 or 645463.3.peg.2719).
- H2O [cytosol] + ATP [cytosol] + met-L-ala-L [extracellular] -> ADP [cytosol] + Phosphate [cytosol] + H+ [cytosol] + met-L-ala-L [cytosol]. Dipeptide transport via ABC system (met-ala) (EC 3.A.1.5.-), encoded by (645463.3.peg.846 or 645463.3.peg.2717) and 645463.3.peg.2721 and (645463.3.peg.845 or 645463.3.peg.2718) and (645463.3.peg.844 or 645463.3.peg.2719).
- H2O [cytosol] + ATP [cytosol] + gly-pro-L [extracellular] -> ADP [cytosol] + Phosphate [cytosol] + H+ [cytosol] + gly-pro-L [cytosol]. Dipeptide transport via ABC system (gly-pro-L) (EC 3.A.1.5.-), encoded by (645463.3.peg.846 or 645463.3.peg.2717) and 645463.3.peg.2721 and (645463.3.peg.845 or 645463.3.peg.2718) and (645463.3.peg.844 or 645463.3.peg.2719).
- H2O [cytosol] + ATP [cytosol] + ala-L-glu-L [extracellular] -> ADP [cytosol] + Phosphate [cytosol] + H+ [cytosol] + ala-L-glu-L [cytosol]. Dipeptide transport via ABC system (ala-glu) (EC 3.A.1.5.-), encoded by (645463.3.peg.846 or 645463.3.peg.2717) and 645463.3.peg.2721 and (645463.3.peg.845 or 645463.3.peg.2718) and (645463.3.peg.844 or 645463.3.peg.2719).
- H2O [cytosol] + ATP [cytosol] + ala-L-Thr-L [extracellular] -> ADP [cytosol] + Phosphate [cytosol] + H+ [cytosol] + ala-L-Thr-L [cytosol]. Dipeptide transport via ABC system (ala-thr) (EC 3.A.1.5.-), encoded by (645463.3.peg.846 or 645463.3.peg.2717) and 645463.3.peg.2721 and (645463.3.peg.845 or 645463.3.peg.2718) and (645463.3.peg.844 or 645463.3.peg.2719).
- H2O [cytosol] + ATP [cytosol] + gly-asn-L [extracellular] -> ADP [cytosol] + Phosphate [cytosol] + H+ [cytosol] + gly-asn-L [cytosol]. Dipeptide transport via ABC system (gly-asn) (EC 3.A.1.5.-), encoded by (645463.3.peg.846 or 645463.3.peg.2717) and 645463.3.peg.2721 and (645463.3.peg.845 or 645463.3.peg.2718) and (645463.3.peg.844 or 645463.3.peg.2719).
- H2O [cytosol] + ATP [cytosol] + L-Prolinylglycine [extracellular] -> ADP [cytosol] + Phosphate [cytosol] + H+ [cytosol] + L-Prolinylglycine [cytosol]. L-Prolinylglycine (Pro-Gly) transport via ABC system (periplasm), encoded by (645463.3.peg.846 or 645463.3.peg.2717) and 645463.3.peg.2721 and (645463.3.peg.845 or 645463.3.peg.2718) and (645463.3.peg.844 or 645463.3.peg.2719).
- H2O [cytosol] + ATP [cytosol] + Gly-Cys [extracellular] -> ADP [cytosol] + Phosphate [cytosol] + H+ [cytosol] + Gly-Cys [cytosol]. Gly-Cys ABC transporters (EC 3.A.1.5.-), encoded by (645463.3.peg.846 or 645463.3.peg.2717) and 645463.3.peg.2721 and (645463.3.peg.845 or 645463.3.peg.2718) and (645463.3.peg.844 or 645463.3.peg.2719).
- H2O [cytosol] + ATP [cytosol] + Gly-Leu [extracellular] -> ADP [cytosol] + Phosphate [cytosol] + H+ [cytosol] + Gly-Leu [cytosol]. Gly-Leu ABC transporters (EC 3.A.1.5.-), encoded by (645463.3.peg.846 or 645463.3.peg.2717) and 645463.3.peg.2721 and (645463.3.peg.845 or 645463.3.peg.2718) and (645463.3.peg.844 or 645463.3.peg.2719).
- H2O [cytosol] + ATP [cytosol] + Gly-Phe [extracellular] -> ADP [cytosol] + Phosphate [cytosol] + H+ [cytosol] + Gly-Phe [cytosol]. Gly-Phe ABC transporters (EC 3.A.1.5.-), encoded by (645463.3.peg.846 or 645463.3.peg.2717) and 645463.3.peg.2721 and (645463.3.peg.845 or 645463.3.peg.2718) and (645463.3.peg.844 or 645463.3.peg.2719).
- H2O [cytosol] + ATP [cytosol] + Gly-Tyr [extracellular] -> ADP [cytosol] + Phosphate [cytosol] + H+ [cytosol] + Gly-Tyr [cytosol]. Gly-Try ABC transporters (EC 3.A.1.5.-), encoded by (645463.3.peg.846 or 645463.3.peg.2717) and 645463.3.peg.2721 and (645463.3.peg.845 or 645463.3.peg.2718) and (645463.3.peg.844 or 645463.3.peg.2719).
- H2O [cytosol] + ATP [cytosol] + L-ala-L-asp [extracellular] -> ADP [cytosol] + Phosphate [cytosol] + H+ [cytosol] + L-ala-L-asp [cytosol]. Dipeptide transport via ABC system (ala-asp), encoded by (645463.3.peg.846 or 645463.3.peg.2717) and 645463.3.peg.2721 and (645463.3.peg.845 or 645463.3.peg.2718) and (645463.3.peg.844 or 645463.3.peg.2719).
- H2O [cytosol] + ATP [cytosol] + L-ala-gly [extracellular] -> ADP [cytosol] + Phosphate [cytosol] + H+ [cytosol] + L-ala-gly [cytosol]. Dipeptide transport via ABC system (ala-gly), encoded by (645463.3.peg.846 or 645463.3.peg.2717) and 645463.3.peg.2721 and (645463.3.peg.845 or 645463.3.peg.2718) and (645463.3.peg.844 or 645463.3.peg.2719).
- H2O [cytosol] + ATP [cytosol] + L-ala-L-his [extracellular] -> ADP [cytosol] + Phosphate [cytosol] + H+ [cytosol] + L-ala-L-his [cytosol]. Dipeptide transport via ABC system (ala-his), encoded by (645463.3.peg.846 or 645463.3.peg.2717) and 645463.3.peg.2721 and (645463.3.peg.845 or 645463.3.peg.2718) and (645463.3.peg.844 or 645463.3.peg.2719).
- H2O [cytosol] + ATP [cytosol] + L-ala-L-leu [extracellular] -> ADP [cytosol] + Phosphate [cytosol] + H+ [cytosol] + L-ala-L-leu [cytosol]. Dipeptide transport via ABC system (ala-leu), encoded by (645463.3.peg.846 or 645463.3.peg.2717) and 645463.3.peg.2721 and (645463.3.peg.845 or 645463.3.peg.2718) and (645463.3.peg.844 or 645463.3.peg.2719).
- H2O [cytosol] + ATP [cytosol] + L-ala-L-gln [extracellular] -> ADP [cytosol] + Phosphate [cytosol] + H+ [cytosol] + L-ala-L-gln [cytosol]. Dipeptide transport via ABC system (ala-gln), encoded by (645463.3.peg.846 or 645463.3.peg.2717) and 645463.3.peg.2721 and (645463.3.peg.845 or 645463.3.peg.2718) and (645463.3.peg.844 or 645463.3.peg.2719).
- H2O [cytosol] + ATP [cytosol] + L-ala-L-thr [extracellular] -> ADP [cytosol] + Phosphate [cytosol] + H+ [cytosol] + L-ala-L-thr [cytosol]. Dipeptide transport via ABC system (ala-thr), encoded by (645463.3.peg.846 or 645463.3.peg.2717) and 645463.3.peg.2721 and (645463.3.peg.845 or 645463.3.peg.2718) and (645463.3.peg.844 or 645463.3.peg.2719).
- H2O [cytosol] + ATP [cytosol] + gly-L-met [extracellular] -> ADP [cytosol] + Phosphate [cytosol] + H+ [cytosol] + gly-L-met [cytosol]. Dipeptide transport via ABC system (gly-met), encoded by (645463.3.peg.846 or 645463.3.peg.2717) and 645463.3.peg.2721 and (645463.3.peg.845 or 645463.3.peg.2718) and (645463.3.peg.844 or 645463.3.peg.2719).
- H2O [cytosol] + ATP [cytosol] + gly-L-asn [extracellular] -> ADP [cytosol] + Phosphate [cytosol] + H+ [cytosol] + gly-L-asn [cytosol]. Dipeptide transport via ABC system (gly-asn), encoded by (645463.3.peg.846 or 645463.3.peg.2717) and 645463.3.peg.2721 and (645463.3.peg.845 or 645463.3.peg.2718) and (645463.3.peg.844 or 645463.3.peg.2719).
- H2O [cytosol] + ATP [cytosol] + gly-L-gln [extracellular] -> ADP [cytosol] + Phosphate [cytosol] + H+ [cytosol] + gly-L-gln [cytosol]. Dipeptide transport via ABC system (gly-gln), encoded by (645463.3.peg.846 or 645463.3.peg.2717) and 645463.3.peg.2721 and (645463.3.peg.845 or 645463.3.peg.2718) and (645463.3.peg.844 or 645463.3.peg.2719).
- H2O [cytosol] + ATP [cytosol] + L-met-L-ala [extracellular] -> ADP [cytosol] + Phosphate [cytosol] + H+ [cytosol] + L-met-L-ala [cytosol]. Dipeptide transport via ABC system (met-ala), encoded by (645463.3.peg.846 or 645463.3.peg.2717) and 645463.3.peg.2721 and (645463.3.peg.845 or 645463.3.peg.2718) and (645463.3.peg.844 or 645463.3.peg.2719).
- Phosphoenolpyruvate [cytosol] + Salicin [extracellular] -> Pyruvate [cytosol] + Salicin-6P [cytosol]. salicin transport via PEP:Pyr PTS, encoded by 645463.3.peg.383 or 645463.3.peg.806 or 645463.3.peg.806 or 645463.3.peg.3123 or 645463.3.peg.3102 or 645463.3.peg.3141.
- Phosphoenolpyruvate [cytosol] + D-Fructose [extracellular] -> Pyruvate [cytosol] + D-fructose-1-phosphate [cytosol]. D-fructose transport via PEP:Pyr PTS, encoded by (645463.3.peg.2316 or 645463.3.peg.221 or 645463.3.peg.3150) and 645463.3.peg.223 and 645463.3.peg.222.
- Phosphoenolpyruvate [cytosol] + D-Fructose [extracellular] -> Pyruvate [cytosol] + D-fructose-6-phosphate [cytosol]. Fructose transport via PEP:Pyr PTS (f6p generating), encoded by (645463.3.peg.2316 or 645463.3.peg.221 or 645463.3.peg.3150) and 645463.3.peg.223 and 645463.3.peg.222.
- 2 Phosphate [cytosol] + D-fructose-6-phosphate [extracellular] <-> 2 Phosphate [extracellular] + D-fructose-6-phosphate [cytosol]. Fructose-6-phosphate transport via phosphate antiport, no gene assigned.
- Phosphoenolpyruvate [cytosol] + D-Mannitol [extracellular] -> Pyruvate [cytosol] + D-mannitol-1-phosphate [cytosol]. mannitol transport via PEP:Pyr PTS, encoded by (645463.3.peg.2369 or 645463.3.peg.3705) and 645463.3.peg.2370 and 645463.3.peg.2371.
- Phosphoenolpyruvate [cytosol] + Maltose [extracellular] -> Pyruvate [cytosol] + maltose-6-phosphate [cytosol]. maltose transport via PEP:Pyr PTS, encoded by 645463.3.peg.3030 or 645463.3.peg.2561 or 645463.3.peg.1254.
- Phosphoenolpyruvate [cytosol] + Dulcose [extracellular] -> Pyruvate [cytosol] + Galactitol 1-phosphate [cytosol]. Galactitol transport via PEP:Pyr PTS, encoded by (645463.3.peg.42 or 645463.3.peg.2329) and (645463.3.peg.2328 or 645463.3.peg.1007 or 645463.3.peg.2363 or 645463.3.peg.43) and (645463.3.peg.44 or 645463.3.peg.2327 or 645463.3.peg.2362 or 645463.3.peg.2364).
- Phosphoenolpyruvate [cytosol] + Sorbitol [extracellular] -> Pyruvate [cytosol] + Sorbitol 6-phosphate [cytosol]. D-sorbitol transport via PEP:Pyr PTS, encoded by (645463.3.peg.753 or 645463.3.peg.2460) and (645463.3.peg.750 or 645463.3.peg.2464).
- Phosphoenolpyruvate [cytosol] + D-Mannose [extracellular] -> Pyruvate [cytosol] + D-mannose-6-phosphate [cytosol]. D-mannose transport via PEP:Pyr PTS, encoded by (645463.3.peg.3332 or 645463.3.peg.303 or 645463.3.peg.464 or 645463.3.peg.998) and (645463.3.peg.306 or 645463.3.peg.465 or 645463.3.peg.3333 or 645463.3.peg.1000 or 645463.3.peg.304) and (645463.3.peg.307 or 645463.3.peg.3331 or 645463.3.peg.466 or 645463.3.peg.1001) and (645463.3.peg.467 or 645463.3.peg.1002 or 645463.3.peg.308 or 645463.3.peg.3330).
- D-Glucose [extracellular] + Phosphoenolpyruvate [cytosol] -> Pyruvate [cytosol] + D-glucose-6-phosphate [cytosol]. D-glucose transport via PEP:Pyr PTS, encoded by (645463.3.peg.3057 or 645463.3.peg.3108 or 645463.3.peg.3027 or 645463.3.peg.2563) and 645463.3.peg.2714 and (645463.3.peg.3030 or 645463.3.peg.2561 or 645463.3.peg.1254).
- 2 Phosphate [cytosol] + D-glucose-6-phosphate [extracellular] <-> 2 Phosphate [extracellular] + D-glucose-6-phosphate [cytosol]. Glucose-6-phosphate transport via phosphate antiport, no gene assigned.
- Phosphoenolpyruvate [cytosol] + CELB [extracellular] -> Pyruvate [cytosol] + cellobiose 6-phoshate [cytosol]. cellobiose transport via PEP:Pyr PTS, encoded by (645463.3.peg.3087 or 645463.3.peg.2944 or 645463.3.peg.150 or 645463.3.peg.851 or 645463.3.peg.3717 or 645463.3.peg.3048 or 645463.3.peg.3722) and (645463.3.peg.3086 or 645463.3.peg.2941 or 645463.3.peg.148 or 645463.3.peg.3719 or 645463.3.peg.852) and (645463.3.peg.3720 or 645463.3.peg.3088 or 645463.3.peg.149 or 645463.3.peg.2945 or 645463.3.peg.1604).
- H2O [cytosol] + ATP [cytosol] + D-Aspartate [extracellular] -> ADP [cytosol] + Phosphate [cytosol] + H+ [cytosol] + D-Aspartate [cytosol]. D-Aspartate-ABC transport, no gene assigned.
- H+ [extracellular] + 2-keto-3-deoxygluconate [extracellular] <-> H+ [cytosol] + 2-Keto-3-deoxy-6-phosphogluconate [cytosol]. 2-dehydro-3-deoxy-D-gluconate transport via proton symport, reversible, encoded by 645463.3.peg.3005 or 645463.3.peg.2930.
- H2O [cytosol] + GTP [cytosol] + Fe2+ [extracellular] -> Phosphate [cytosol] + GDP [cytosol] + H+ [cytosol] + Fe2+ [cytosol]. ferrous iron uptake (GTP-dependent), plasma membrane, encoded by 645463.3.peg.3328 or 645463.3.peg.1406 or 645463.3.peg.1447.
- H+ [extracellular] + Sucrose [extracellular] <-> H+ [cytosol] + Sucrose [cytosol]. Sucrose transport via proton symport, encoded by (645463.3.peg.2316 or 645463.3.peg.221 or 645463.3.peg.3150) and 645463.3.peg.223 and 645463.3.peg.222.
- Phosphoenolpyruvate [cytosol] + N-Acetyl-D-mannosamine [extracellular] -> Pyruvate [cytosol] + N-Acetylmannosamine 6-phosphate [cytosol]. N-acetyl-D-mannosamine transport via PTS, encoded by (645463.3.peg.3057 or 645463.3.peg.3108 or 645463.3.peg.3027 or 645463.3.peg.2563) and 645463.3.peg.2714.
- H+ [extracellular] + TRHL [extracellular] <-> H+ [cytosol] + TRHL [cytosol]. Trehalose transport via proton symport, encoded by (645463.3.peg.2316 or 645463.3.peg.221 or 645463.3.peg.3150) and 645463.3.peg.223 and 645463.3.peg.222.
- FADH2 [cytosol] <-> FAD [cytosol] + 3 H+ [periplasm]. FAD oxidation (electron transport complex), encoded by 645463.3.peg.3507 and 645463.3.peg.3506 and 645463.3.peg.3510 and 645463.3.peg.3509 and 645463.3.peg.3508 and (645463.3.peg.3514 or 645463.3.peg.3515).
- ATP [cytosol] + D-Glucose [extracellular] -> ADP [cytosol] + H+ [cytosol] + D-glucose-6-phosphate [cytosol]. D-Glucose-ABC transport (EC 7.5.2.-), no gene assigned.
- H+ [extracellular] + Saligenin [extracellular] <-> H+ [cytosol] + Saligenin [cytosol]. 2-(hydroxymethyl)phenol transport in/out via proton symport, no gene assigned.
- 2 Phosphate [cytosol] + Glucose-1-phosphate [extracellular] <-> 2 Phosphate [extracellular] + Glucose-1-phosphate [cytosol]. Glucose-1-phosphate transport via phosphate antiport, no gene assigned.
- H2O [cytosol] + ATP [cytosol] + Galactose [extracellular] -> ADP [cytosol] + Phosphate [cytosol] + H+ [cytosol] + Galactose [cytosol]. D-galactose transport via ABC system, no gene assigned.
- H+ [extracellular] + 4-Hydroxybenzoate [extracellular] <-> H+ [cytosol] + 4-Hydroxybenzoate [cytosol]. 4-Hydroxybenzoate transport via proton symport, no gene assigned.
- H+ [extracellular] + Fumarate [extracellular] <-> H+ [cytosol] + Fumarate [cytosol]. Transport of dicarboxylates, extracellular (EC 2.A.56.-.-), no gene assigned.
- H+ [extracellular] + Shikimate [extracellular] <-> H+ [cytosol] + Shikimate [cytosol]. shikimate transport in via proton symport, no gene assigned.
- Formate [extracellular] + H+ [extracellular] <-> Formate [cytosol] + H+ [cytosol]. formate transport in via proton symport, no gene assigned.
- Formate [cytosol] + 3 H+ [cytosol] + Ubiquinone-8 [cytosol] -> CO2 [cytosol] + 2 H+ [extracellular] + Ubiquinol-8 [cytosol]. formate dehydrogenase (quinone-8: 2 protons) (EC 1.2.2.1), encoded by 645463.3.peg.3373.
- H+ [extracellular] + Hydroxylamine [extracellular] <-> H+ [cytosol] + Hydroxylamine [cytosol]. Hydroxylamine transport in via proton symport, no gene assigned.
- H+ [extracellular] + Inosine [extracellular] <-> H+ [cytosol] + Inosine [cytosol]. Inosine transport in via proton symport, no gene assigned.
- H+ [extracellular] + Cytidine [extracellular] <-> H+ [cytosol] + Cytidine [cytosol]. Transport of cytidine, extracellular, no gene assigned.
- H+ [extracellular] + Adenosine [extracellular] <-> H+ [cytosol] + Adenosine [cytosol]. Adenosine hydrogen symport, no gene assigned.
- H+ [extracellular] + Citrulline [extracellular] <-> H+ [cytosol] + Citrulline [cytosol]. L-Citrulline transport in via proton symport, no gene assigned.
- H+ [extracellular] + D-Glutamate [extracellular] <-> H+ [cytosol] + D-Glutamate [cytosol]. D-glutamate transport in via proton symport, no gene assigned.
- H2O [cytosol] + ATP [cytosol] + LL-2,6-Diaminopimelate [extracellular] -> ADP [cytosol] + Phosphate [cytosol] + H+ [cytosol] + LL-2,6-Diaminopimelate [cytosol]. ATP phosphohydrolase (polar-amino-acid-importing), encoded by 645463.3.peg.735.
- H2O [cytosol] + ATP [cytosol] + Pb [cytosol] -> ADP [cytosol] + Phosphate [cytosol] + H+ [cytosol] + Pb [extracellular]. Lead (Pb+2) ABC transporter, encoded by 645463.3.peg.1639 or 645463.3.peg.2886 or 645463.3.peg.560.
- H2O [cytosol] + ATP [cytosol] + Cd2+ [cytosol] -> ADP [cytosol] + Phosphate [cytosol] + H+ [cytosol] + Cd2+ [extracellular]. Cadmium-translocating P-type ATPase (EC 3.6.3.3, 3.6.3.46, 3.A.3.-.-), encoded by 645463.3.peg.560 or 645463.3.peg.1639 or 645463.3.peg.2886.
- H2O [cytosol] + ATP [cytosol] + Hg2+ [cytosol] -> ADP [cytosol] + Phosphate [cytosol] + H+ [cytosol] + Hg2+ [extracellular]. Mercury (Hg+2) ABC transporter, encoded by 645463.3.peg.560 or 645463.3.peg.1639 or 645463.3.peg.2886.
- H+ [extracellular] + Glycogen [extracellular] <-> H+ [cytosol] + Glycogen [cytosol]. Glycogen transport via proton symport, no gene assigned.
- GSH [extracellular] + H+ [extracellular] <-> GSH [cytosol] + H+ [cytosol]. Glutathione transport via proton symport, no gene assigned.
- 2 H+ [cytosol] + Agmatine [extracellular] <-> 2 H+ [extracellular] + Agmatine [cytosol]. Agmatine transport via proton antiport, no gene assigned.
- L-Arginine [extracellular] + Ornithine [cytosol] <-> L-Arginine [cytosol] + Ornithine [extracellular]. arginine/ornithine antiporter, encoded by 645463.3.peg.1711 or 645463.3.peg.3105.
- L-Arginine [cytosol] <-> L-Arginine [extracellular]. L-arginine transport via diffusion, no gene assigned.
- H2O [cytosol] + ATP [cytosol] + D-Ribose [extracellular] -> ADP [cytosol] + Phosphate [cytosol] + H+ [cytosol] + D-Ribose [cytosol]. monosaccharide-transporting ATPase (EC 3.6.3.17), encoded by 645463.3.peg.320 and 645463.3.peg.321 and 645463.3.peg.322.
- H2O [cytosol] + ATP [cytosol] + D-Ribose [cytosol] -> ADP [cytosol] + Phosphate [cytosol] + H+ [cytosol] + D-Ribose [extracellular]. D-ribose transport out via ABC system (EC 3.A.1.2.-), encoded by 645463.3.peg.320 and 645463.3.peg.321 and 645463.3.peg.322.
- H2O [cytosol] + ATP [cytosol] + Cu2+ [extracellular] -> ADP [cytosol] + Phosphate [cytosol] + Cu2+ [cytosol] + H+ [cytosol]. Copper transport via ABC system, encoded by 645463.3.peg.2163 or 645463.3.peg.1639 or 645463.3.peg.2886 or 645463.3.peg.560.
- H2O [cytosol] + ATP [cytosol] + Cu2+ [cytosol] -> ADP [cytosol] + Phosphate [cytosol] + Cu2+ [extracellular] + H+ [cytosol]. Copper-transporting ATPase (EC 3.6.3.-, 3.6.3.4, 3.A.3.-.-), encoded by 645463.3.peg.560 or 645463.3.peg.2886 or 645463.3.peg.1639 or 645463.3.peg.2163.